Carbon metabolism - Weissella tructae WS08
KEGG pathway wce01200
Organism: Weissella tructae WS08 (Prokaryotes > Bacteria > Bacilli > Weissella)
Genes are placed on KEGG's reference pathway by orthology. The organism may not use every step.
Only part of this genome's gene assignments is listed here.
Class: Pathway map

[Glycolysis, core module involving three-carbon compounds (module M00002, complete in this genome)]
Step 1: Glycerone phosphate <=> D-Glyceraldehyde 3-phosphate. D-Glyceraldehyde 3-phosphate <=> Glycerone phosphate (R01015, EC 5.3.1.1). Catalysed by triosephosphate isomerase (TIM): WS08_0196, WS08_0736.
Step 2: D-Glyceraldehyde 3-phosphate <=> 3-Phospho-D-glyceroyl phosphate. D-Glyceraldehyde 3-phosphate + Orthophosphate + NAD+ <=> 3-Phospho-D-glyceroyl phosphate + NADH + H+ (R01061, EC 1.2.1.12). Catalysed by glyceraldehyde 3-phosphate dehydrogenase (phosphorylating): WS08_0876.
Step 3: 3-Phospho-D-glyceroyl phosphate <=> 3-Phospho-D-glycerate. ATP + 3-Phospho-D-glycerate <=> ADP + 3-Phospho-D-glyceroyl phosphate (R01512, EC 2.7.2.3). Catalysed by phosphoglycerate kinase: WS08_0875.
Step 4: 3-Phospho-D-glycerate <=> 2-Phospho-D-glycerate. 2-Phospho-D-glycerate <=> 3-Phospho-D-glycerate (R01518, EC 5.4.2.11). Catalysed by 2,3-bisphosphoglycerate-dependent phosphoglycerate mutase: WS08_0096.
Step 5: 2-Phospho-D-glycerate <=> Phosphoenolpyruvate. 2-Phospho-D-glycerate <=> Phosphoenolpyruvate + H2O (R00658, EC 4.2.1.11). Catalysed by enolase 1/2/3: WS08_0197.
Step 6: Phosphoenolpyruvate => Pyruvate. ATP + Pyruvate <=> ADP + Phosphoenolpyruvate (R00200, EC 2.7.1.40). Catalysed by pyruvate kinase: WS08_0292.

[Pentose phosphate pathway, oxidative phase, glucose-6P => ribulose-5P (module M00006, complete in this genome)]
Step 1: beta-D-Glucose 6-phosphate => D-Glucono-1,5-lactone 6-phosphate. beta-D-Glucose 6-phosphate + NADP+ <=> D-Glucono-1,5-lactone 6-phosphate + NADPH + H+ (R02736, EC 1.1.1.363, 1.1.1.49). Catalysed by glucose-6-phosphate 1-dehydrogenase: WS08_0042. Alternatively: beta-D-Glucose 6-phosphate + NAD+ <=> D-Glucono-1,5-lactone 6-phosphate + NADH + H+ (R10907, EC 1.1.1.363). Catalysed by glucose-6-phosphate 1-dehydrogenase: WS08_0042.
Step 2: D-Glucono-1,5-lactone 6-phosphate => 6-Phospho-D-gluconate. D-Glucono-1,5-lactone 6-phosphate + H2O <=> 6-Phospho-D-gluconate (R02035, EC 3.1.1.31). Catalysed by 6-phosphogluconolactonase: WS08_0383.
Step 3: 6-Phospho-D-gluconate => D-Ribulose 5-phosphate. 6-Phospho-D-gluconate + NADP+ <=> D-Ribulose 5-phosphate + CO2 + NADPH + H+ (R01528, EC 1.1.1.44). Catalysed by 6-phosphogluconate dehydrogenase: WS08_0014, WS08_0021. Alternatively: 6-Phospho-D-gluconate + NAD+ <=> D-Ribulose 5-phosphate + CO2 + NADH + H+ (R10221, EC 1.1.1.343). Catalysed by 6-phosphogluconate dehydrogenase: WS08_0014, WS08_0021.

[Phosphate acetyltransferase-acetate kinase pathway, acetyl-CoA => acetate (module M00579, complete in this genome)]
Step 1: Acetyl-CoA <=> Acetyl phosphate. Acetyl-CoA + Orthophosphate <=> CoA + Acetyl phosphate (R00230, EC 2.3.1.8). Catalysed by phosphate acetyltransferase: WS08_0204.
Step 2: Acetyl phosphate <=> Acetate. ATP + Acetate <=> ADP + Acetyl phosphate (R00315, EC 2.7.2.1). Catalysed by acetate kinase: WS08_0707.

[Glycolysis (Embden-Meyerhof pathway), glucose => pyruvate (module M00001, partly present)]
Step 1: alpha-D-Glucose => alpha-D-Glucose 6-phosphate. ATP + alpha-D-Glucose <=> ADP + alpha-D-Glucose 6-phosphate (R01786, EC 2.7.1.2). Catalysed by glucokinase: WS08_0995.
Step 2: alpha-D-Glucose 6-phosphate <=> D-Fructose 6-phosphate (R13199, EC 5.3.1.9). Catalysed by glucose-6-phosphate isomerase: WS08_0172.
Step 3: D-Fructose 6-phosphate => D-Fructose 1,6-bisphosphate. Reaction R00756 or R05805.
Step 4: D-Fructose 1,6-bisphosphate <=> Glycerone phosphate + D-Glyceraldehyde 3-phosphate (R01068, EC 4.1.2.13). Catalysed by fructose-bisphosphate aldolase, class II: WS08_0378.
Step 5: Glycerone phosphate <=> D-Glyceraldehyde 3-phosphate. Reaction R01015 (WS08_0196, WS08_0736), as in step 1 of module M00002.
Step 6: D-Glyceraldehyde 3-phosphate <=> 3-Phospho-D-glyceroyl phosphate. Reaction R01061 (WS08_0876), as in step 2 of module M00002.
Step 7: 3-Phospho-D-glyceroyl phosphate <=> 3-Phospho-D-glycerate. Reaction R01512 (WS08_0875), as in step 3 of module M00002.
Step 8: 3-Phospho-D-glycerate <=> 2-Phospho-D-glycerate. Reaction R01518 (WS08_0096), as in step 4 of module M00002.
Step 9: 2-Phospho-D-glycerate <=> Phosphoenolpyruvate. Reaction R00658 (WS08_0197), as in step 5 of module M00002.
Step 10: Phosphoenolpyruvate => Pyruvate. Reaction R00200 (WS08_0292), as in step 6 of module M00002.

[Pentose phosphate pathway (Pentose phosphate cycle) (module M00004, partly present)]
Step 1: beta-D-Glucose 6-phosphate => D-Glucono-1,5-lactone 6-phosphate. Reaction R02736 (WS08_0042), as in step 1 of module M00006. Alternatively: Reaction R10907 (WS08_0042), as in step 1 of module M00006.
Step 2: D-Glucono-1,5-lactone 6-phosphate => 6-Phospho-D-gluconate. Reaction R02035 (WS08_0383), as in step 2 of module M00006.
Step 3: 6-Phospho-D-gluconate => D-Ribulose 5-phosphate. Reaction R01528 (WS08_0014, WS08_0021), as in step 3 of module M00006. Alternatively: Reaction R10221 (WS08_0014, WS08_0021), as in step 3 of module M00006.
Step 4: D-Ribulose 5-phosphate <=> D-Xylulose 5-phosphate (R01529, EC 5.1.3.1). Catalysed by ribulose-phosphate 3-epimerase: WS08_0325.
Step 5: From the product of step 3: D-Ribulose 5-phosphate <=> D-Ribose 5-phosphate. D-Ribose 5-phosphate <=> D-Ribulose 5-phosphate (R01056, EC 5.3.1.6). Catalysed by ribose 5-phosphate isomerase A: WS08_1150.
Step 6: D-Ribose 5-phosphate + D-Xylulose 5-phosphate <=> Sedoheptulose 7-phosphate + D-Glyceraldehyde 3-phosphate. Reaction R01641.
Step 7: Sedoheptulose 7-phosphate + D-Glyceraldehyde 3-phosphate <=> D-Erythrose 4-phosphate + D-Fructose 6-phosphate. Reaction R08575.
Step 8: D-Erythrose 4-phosphate + D-Xylulose 5-phosphate <=> D-Fructose 6-phosphate + D-Glyceraldehyde 3-phosphate. Reaction R01067.
Step 9: D-Fructose 6-phosphate <=> alpha-D-Glucose 6-phosphate. Reaction R13199 (WS08_0172), as in step 2 of module M00001.
Step 10: alpha-D-Glucose 6-phosphate <=> beta-D-Glucose 6-phosphate (R02739, EC 5.3.1.9). Catalysed by glucose-6-phosphate isomerase: WS08_0172.

[Further reactions]
- Acetyl-CoA => Malonyl-CoA. ATP + Acetyl-CoA + HCO3- <=> ADP + Orthophosphate + Malonyl-CoA (R00742, EC 6.4.1.2). Catalysed by acetyl-CoA carboxylase, biotin carboxylase subunit: WS08_0561; acetyl-CoA carboxylase carboxyl transferase subunit alpha: WS08_0559; acetyl-CoA carboxylase carboxyl transferase subunit beta: WS08_0560; acetyl-CoA carboxylase biotin carboxyl carrier protein: WS08_0563.
- Acetoacetyl-CoA <=> Acetyl-CoA. 2 Acetyl-CoA <=> CoA + Acetoacetyl-CoA (R00238, EC 2.3.1.9). Catalysed by acetyl-CoA C-acetyltransferase: WS08_0644.
- D-Erythrose 4-phosphate + Glycerone phosphate => Sedoheptulose 1,7-bisphosphate. Sedoheptulose 1,7-bisphosphate <=> Glycerone phosphate + D-Erythrose 4-phosphate (R01829, EC 4.1.2.13). Catalysed by fructose-bisphosphate aldolase, class II: WS08_0378.
- Glycine => L-Serine. 5,10-Methylenetetrahydrofolate + Glycine + H2O <=> Tetrahydrofolate + L-Serine (R00945, EC 2.1.2.1). Catalysed by glycine hydroxymethyltransferase: WS08_1141.
- Glycine => Ammonia. Glycine + Tetrahydrofolate + NAD+ <=> 5,10-Methylenetetrahydrofolate + Ammonia + CO2 + NADH + H+ (R01221, EC 1.4.1.27). Catalysed by dihydrolipoyl dehydrogenase: WS08_0655.
- Formate + Tetrahydrofolate => 10-Formyltetrahydrofolate. Tetrahydrofolate + Formate + ATP <=> ADP + Orthophosphate + 10-Formyltetrahydrofolate (R00943, EC 6.3.4.3). Catalysed by formate--tetrahydrofolate ligase: WS08_0286, WS08_0675.
- 10-Formyltetrahydrofolate => 5,10-Methenyltetrahydrofolate. 5,10-Methenyltetrahydrofolate + H2O <=> 10-Formyltetrahydrofolate + H+ (R01655, EC 3.5.4.9). Catalysed by methylenetetrahydrofolate dehydrogenase (NADP+) / methenyltetrahydrofolate cyclohydrolase: WS08_0906.
- 5,10-Methenyltetrahydrofolate => 5,10-Methylenetetrahydrofolate. 5,10-Methylenetetrahydrofolate + NADP+ <=> 5,10-Methenyltetrahydrofolate + NADPH (R01220, EC 1.5.1.5). Catalysed by methylenetetrahydrofolate dehydrogenase (NADP+) / methenyltetrahydrofolate cyclohydrolase: WS08_0906.
- Dihydrolipoylprotein => Lipoylprotein. Dihydrolipoylprotein + NAD+ <=> Lipoylprotein + NADH + H+ (R03815, EC 1.8.1.4). Catalysed by dihydrolipoyl dehydrogenase: WS08_0655.
- D-Ribose 5-phosphate <=> 5-Phospho-alpha-D-ribose 1-diphosphate. ATP + D-Ribose 5-phosphate <=> AMP + 5-Phospho-alpha-D-ribose 1-diphosphate (R01049, EC 2.7.6.1). Catalysed by ribose-phosphate pyrophosphokinase: WS08_0046, WS08_0823.
- Pyruvate => Acetyl-CoA. Pyruvate + CoA + NAD+ <=> Acetyl-CoA + CO2 + NADH + H+ (R00209, EC 1.2.1.104). Catalysed by pyruvate dehydrogenase E1 component subunit alpha: WS08_0658; pyruvate dehydrogenase E1 component subunit beta: WS08_0657; dihydrolipoyl dehydrogenase: WS08_0655; pyruvate dehydrogenase E2 component (dihydrolipoyllysine-residue acetyltransferase): WS08_0656.
- 2-Oxoglutarate => Succinyl-CoA. 2-Oxoglutarate + CoA + NAD+ <=> Succinyl-CoA + CO2 + NADH + H+ (R08549, EC 1.2.1.105). Catalysed by dihydrolipoyl dehydrogenase: WS08_0655.
- alpha-D-Glucose 6-phosphate <=> beta-D-Fructose 6-phosphate (R02740, EC 5.3.1.9). Catalysed by glucose-6-phosphate isomerase: WS08_0172.
- Ammonia => Carbamoyl phosphate. ATP + Ammonia + HCO3- <=> ADP + Carbamoyl phosphate + H2O (R00150, EC 2.7.2.2). Catalysed by carbamate kinase: WS08_1168.
- D-Gluconic acid => 6-Phospho-D-gluconate. ATP + D-Gluconic acid <=> ADP + 6-Phospho-D-gluconate (R01737, EC 2.7.1.12). Catalysed by gluconokinase: WS08_0801.

[Modules complete in this genome]
- Glycolysis, core module involving three-carbon compounds (M00002)
- PRPP biosynthesis, ribose-5P => PRPP (M00005)
- Pentose phosphate pathway, oxidative phase, glucose-6P => ribulose-5P (M00006)
- Phosphate acetyltransferase-acetate kinase pathway, acetyl-CoA => acetate (M00579)
- Pyruvate oxidation, pyruvate => acetyl-CoA (M00307)
